Pyrimidine catabolism in Cutibacterium acnes C1
Subsystem of AGORA2 Cutibacterium acnes C1, a genome-scale metabolic model of Cutibacterium acnes C1, version 2.01. It holds 16 reactions and 18 genes.

reaction | equation | compartment | EC | gene rule | PMID
ATP:2-deoxy-5-hydroxymethylcytidine-5-diphosphate phosphotransferase | 2-Deoxy-5-hydroxymethylcytidine-5-diphosphate + ATP <-> 2-Deoxy-5-hydroxymethylcytidine-5-triphosphate + ADP | cytosol | - | WP_002515614.1 | -
dCMP deaminase irreversible | dCMP + Water + proton -> dUMP + Ammonium | cytosol | - | PAC1_RS09870 | -
5-Nucleotidase (dUMP) | dUMP + Water -> Deoxyuridine + hydrogenphosphate | cytosol | 3.1.3.5, 3.1.3.89 | PAC1_RS10515 or PAC1_RS10510 or PAC1_RS10520 | -
dCTP aminohydrolase (dUMP-forming) | dCTP + 2 Water -> dUMP + Ammonium + Diphosphate | cytosol | - | PAC1_RS08790 or WP_002514731.1 | -
NAD dependent dihydoorotic acid dehydrogenase | (S)-dihydroorotate + Nicotinamide adenine dinucleotide -> proton + Nicotinamide adenine dinucleotide - reduced + Orotate | cytosol | - | 1234380.3.1087_10.peg or 1234380.3.1088_11.peg | -
DUTP Diphosphatase | dUTP + Water -> dUMP + proton + Diphosphate | cytosol | 3.6.1.-, 3.6.1.23, 3.6.1.9 | (WP_002517815.1 or PAC1_RS05425) or (PAC1_RS11235 or WP_002516473.1) | -
5-Nucleotidase (dCMP) | dCMP + Water -> Deoxycytidine + hydrogenphosphate | cytosol | 3.1.3.5, 3.1.3.89 | PAC1_RS10515 or PAC1_RS10510 or PAC1_RS10520 | -
Deoxycytidine Deaminase | Deoxycytidine + Water + proton -> Deoxyuridine + Ammonium | cytosol | 3.5.4.5 | (PAC1_RS08790 or WP_002514731.1) or PAC1_RS08855 | -
5-Nucleotidase (CMP) | CMP + Water -> Cytidine + hydrogenphosphate | cytosol | 3.1.3.5, 3.1.3.91 | PAC1_RS10515 or PAC1_RS10510 or PAC1_RS10520 | -
Cytidine Deaminase | Cytidine + Water + proton -> Ammonium + Uridine | cytosol | 3.5.4.5 | (WP_002514731.1 or PAC1_RS08790) or PAC1_RS08855 | -
5-Nucleotidase (dTMP) | dTMP + Water -> hydrogenphosphate + Thymidine | cytosol | 3.1.3.35, 3.1.3.5, 3.1.3.89 | PAC1_RS10515 or PAC1_RS10520 or PAC1_RS10510 | -
Thymidine Phosphorylase | hydrogenphosphate + Thymidine <-> 2-Deoxy-D-ribose 1-phosphate + Thymine | cytosol | 2.4.2.2, 2.4.2.4 | WP_002516498.1 or PAC1_RS07065 | -
5, 6-Dihydrothymine:NAD+ Oxidoreductase | proton + Nicotinamide adenine dinucleotide - reduced + Thymine -> 5,6-dihydrothymine + Nicotinamide adenine dinucleotide | cytosol | 1.3.1.1 | WP_011183816.1 | -
P1,P4-Bis(5-nucleosyl)-tetraphosphate nucleotidohydrolase | Water + P1,P4-Bis(5-uridyl) tetraphosphate; UppppU <-> 2 proton + UMP + UTP | cytosol | 3.6.1.17 | PAC1_RS07105 | -
5-Nucleotidase (UMP) | Water + UMP -> hydrogenphosphate + Uridine | cytosol | 3.1.3.5 | PAC1_RS10510 or PAC1_RS10520 or PAC1_RS10515 | -
5, 6-Dihydrouracil:NAD+ Oxidoreductase | 5,6-dihydrouracil + Nicotinamide adenine dinucleotide -> proton + Nicotinamide adenine dinucleotide - reduced + uracil | cytosol | 1.3.1.1 | WP_011183816.1 | -